Alternate Carbon Metabolism in an organism or community that the file does not name
Subsystem of lane122s000604_bin.1.o (franciscozorrilla/soil_auxo), a genome-scale metabolic model of an organism or community that the file does not name. It holds 77 reactions and 45 genes.
The model file names no subsystems; reactions are grouped by the subsystem or pathway that their identifiers have in BiGG, VMH, KEGG or MetaCyc, so a group may be only a fragment of its pathway.

1. 2-dehydro-D-gluconate reductase (NADH)
   2-Dehydro-D-gluconate + H+ + NADH → D-Gluconate + NAD+  (cytosol)
   Genes: k141_48831_flag_1_multi_2_0000_len_1622_2

2. 5-keto-D-gluconate 5-reductase
   D-Gluconate + NAD+ ⇌ 5-Dehydro-D-gluconate + H+ + NADH  (cytosol)

3. 5-dehydro-D-gluconate reductase, EC 1.1.1.69
   5-Dehydro-D-gluconate + H+ + NADPH → D-Gluconate + NADP+  (cytosol)
   Genes: k141_10835_flag_1_multi_3_0000_len_4003_2

4. L-idonate 5-dehydrogenase, EC 1.1.1.264, 1.1.1.366
   5-Dehydro-D-gluconate + H+ + NADH ⇌ L-Idonate + NAD+  (cytosol)

5. 2-dehydro-D-gluconate reductase (NADPH), EC 1.1.1.215
   2-Dehydro-D-gluconate + H+ + NADPH → D-Gluconate + NADP+  (cytosol)
   Genes: k141_48831_flag_1_multi_2_0000_len_1622_2

6. Aldehyde dehydrogenase (phenylacetaldehyde, NAD), EC 1.2.1.39, 1.2.1.5
   H2O + NAD+ + Phenylacetaldehyde ⇌ 2 H+ + NADH + Phenylacetic acid  (cytosol)
   Genes: k141_436657_flag_1_multi_1_7176_len_4447_4

7. Phenylacetate-CoA ligase, EC 6.2.1.30
   ATP + CoA + Phenylacetic acid → AMP + Phenylacetyl-CoA + Diphosphate  (cytosol)

8. Aldehyde dehydrogenase (acetaldehyde, NAD), EC 1.2.1.3, 1.2.1.5
   Acetaldehyde + H2O + NAD+ → Acetate + 2 H+ + NADH  (cytosol)
   Genes: k141_436657_flag_1_multi_1_7176_len_4447_4

9. Aldehyde dehydrogenase (butanal, NAD)
   Butanal + H2O + NAD+ → Butyrate (n-C4:0) + 2 H+ + NADH  (cytosol)
   Genes: k141_436657_flag_1_multi_1_7176_len_4447_4

10. Acetyl-CoA:butyrate-CoA transferase, EC 2.8.3.8
   Acetyl-CoA + Butyrate (n-C4:0) → Acetate + Butanoyl-CoA  (cytosol)

11. Allantoate amidohydrolase, EC 3.5.3.9
   Allantoate + 2 H2O + 2 H+ → CO2 + 2 Ammonium + (-)-Ureidoglycolate  (cytosol)

12. N-acetyl-D-mannosamine kinase, EC 2.7.1.60
   N-Acetyl-D-mannosamine + ATP → N-Acetyl-D-mannosamine 6-phosphate + ADP + H+  (cytosol)
   Genes: k141_412112_flag_1_multi_2_0000_len_4921_2

13. N-acetylmannosamine 6-phosphate epimerase, EC 5.1.3.9
   N-Acetyl-D-mannosamine 6-phosphate ⇌ N-Acetyl-D-glucosamine 6-phosphate  (cytosol)

14. N-acetylglucosamine-6-phosphate deacetylase, EC 3.5.1.25
   N-Acetyl-D-glucosamine 6-phosphate + H2O → Acetate + D-Glucosamine 6-phosphate  (cytosol)
   Genes: k141_533546_flag_1_multi_2_0000_len_1852_2

15. L-fucose isomerase, EC 5.3.1.3
   D Arabinose ⇌ D-Ribulose  (cytosol)

16. L-arabinose isomerase, EC 5.3.1.4, 5.3.1.5
   L-Arabinose ⇌ L-Ribulose  (cytosol)
   Genes: k141_52767_flag_1_multi_1_8355_len_2645_2

17. L-ribulokinase (L-ribulose), EC 2.7.1.16
   ATP + L-Ribulose → ADP + H+ + L-Ribulose 5-phosphate  (cytosol)
   Genes: k141_496195_flag_1_multi_2_0000_len_1558_1

18. L-ribulose-phosphate 4-epimerase, EC 5.1.3.4
   L-Ribulose 5-phosphate ⇌ D-Xylulose 5-phosphate  (cytosol)
   Genes: k141_132483_flag_1_multi_2_0000_len_2072_2 or k141_496195_flag_1_multi_2_0000_len_1558_2

19. 3,5-cyclic-nucleotide phosphodiesterase
   Cyclic diguanosine monophosphate + H2O → 5-Phosphoguanylyl(3->5)guanosine + H+  (cytosol)
   Genes: k141_334555_flag_1_multi_3_0000_len_3931_5 or k141_372248_flag_1_multi_1_0000_len_1792_1 or k141_393478_flag_1_multi_1_9278_len_2912_2 or k141_424244_flag_1_multi_2_0000_len_2403_3

20. 2,4-dihydroxyhept-2-ene-1,7-dioic acid aldolase, EC 4.1.2.52
   2,4-Dihydroxyhept-2-enedioate → Pyruvate + Succinic semialdehyde  (cytosol)

21. Methylisocitrate lyase, EC 4.1.3.30
   Methylisocitrate ⇌ Pyruvate + Succinate  (cytosol)

22. 2,5-diketo-D-gluconate reductase
   2,5-diketo-D-gluconate + H+ + NADPH → 2-Dehydro-L-gulonate + NADP+  (cytosol)

23. 2-Dehydro-L-gulonate reductase to gluconate (NADH)
   2-Dehydro-L-gulonate + H+ + NADH → D-Gluconate + NAD+  (cytosol)
   Genes: k141_48831_flag_1_multi_2_0000_len_1622_2

24. 2-Dehydro-L-gulonate reductase to gluconate (NADPH)
   2-Dehydro-L-gulonate + H+ + NADPH → D-Gluconate + NADP+  (cytosol)
   Genes: k141_48831_flag_1_multi_2_0000_len_1622_2

25. 2-dehydro-L-gulonate reductase (NADH)
   2-Dehydro-L-gulonate + H+ + NADH → L-Idonate + NAD+  (cytosol)
   Genes: k141_48831_flag_1_multi_2_0000_len_1622_2

26. 2-dehydro-L-gulonate reductase (NADPH)
   2-Dehydro-L-gulonate + H+ + NADPH → L-Idonate + NADP+  (cytosol)
   Genes: k141_48831_flag_1_multi_2_0000_len_1622_2

27. 2,5-diketo-D-gluconate reductase (NADH)
   2,5-diketo-D-gluconate + H+ + NADH → 5-Dehydro-D-gluconate + NAD+  (cytosol)
   Genes: k141_48831_flag_1_multi_2_0000_len_1622_2

28. 2,5-diketo-D-gluconate reductase (NADPH), EC 1.1.1.215
   2,5-diketo-D-gluconate + H+ + NADPH → 5-Dehydro-D-gluconate + NADP+  (cytosol)
   Genes: k141_48831_flag_1_multi_2_0000_len_1622_2

29. Galactokinase, EC 2.7.1.6
   ATP + D-Galactose ⇌ ADP + Alpha-D-Galactose 1-phosphate + H+  (cytosol)
   Genes: k141_390628_flag_1_multi_3_0000_len_3146_3

30. UDPglucose--hexose-1-phosphate uridylyltransferase, EC 2.7.7.12
   Alpha-D-Galactose 1-phosphate + UDPglucose ⇌ D-Glucose 1-phosphate + UDPgalactose  (cytosol)

31. Phosphoglucomutase, EC 5.4.2.2, 5.4.2.5, 5.4.2.8
   D-Glucose 1-phosphate ⇌ D-Glucose 6-phosphate  (cytosol)
   Genes: k141_9186_flag_1_multi_1_9879_len_4763_5

32. UDPglucose 4-epimerase, EC 5.1.3.2
   UDPglucose ⇌ UDPgalactose  (cytosol)
   Genes: k141_396687_flag_1_multi_2_0000_len_1720_1 or k141_490361_flag_1_multi_1_0000_len_2322_2

33. Galactitol-1-phosphate dehydrogenase, EC 1.1.1.251
   Galactitol 1-phosphate + NAD+ ⇌ H+ + NADH + D-Tagatose 6-phosphate  (cytosol)
   Genes: k141_111133_flag_1_multi_2_0000_len_2172_1

34. Glycolate oxidase
   Glycolate + Menaquinone 8 → Glyoxylate + Menaquinol 8  (cytosol)
   Genes: k141_335100_flag_1_multi_2_0000_len_1923_1

35. Glycine transaminase, EC 2.6.1.4, 2.6.1.44
   L-Glutamate + Glyoxylate → 2-Oxoglutarate + Glycine  (cytosol)
   Genes: k141_314872_flag_1_multi_2_0000_len_2179_2

36. Glycerol kinase, EC 2.7.1.30
   ATP + Glycerol → ADP + Glycerol 3-phosphate + H+  (cytosol)
   Genes: k141_469146_flag_1_multi_2_0000_len_2026_4

37. 3-phosphohydroxypyruvate phosphatase
   3-Phosphohydroxypyruvate + H2O → Hydroxypyruvate + Phosphate  (cytosol)

38. Hydroxypyruvate reductase (NADH), EC 1.1.1.26, 1.1.1.29, 1.1.1.81
   H+ + Hydroxypyruvate + NADH → (R)-Glycerate + NAD+  (cytosol)
   Genes: k141_29745_flag_0_multi_1_9227_len_1513_2 or k141_48831_flag_1_multi_2_0000_len_1622_2

39. Tartronate semialdehyde reductase, EC 1.1.1.60
   2-Hydroxy-3-oxopropanoate + H+ + NADH ⇌ (R)-Glycerate + NAD+  (cytosol)
   Genes: k141_465818_flag_1_multi_2_0000_len_1754_2

40. Hydroxypyruvate reductase (NADPH), EC 1.1.1.79, 1.1.1.81
   H+ + Hydroxypyruvate + NADPH → (R)-Glycerate + NADP+  (cytosol)
   Genes: k141_48831_flag_1_multi_2_0000_len_1622_2

41. Acetyl-CoA:hexanoate-CoA transferase, EC 2.8.3.8
   Acetyl-CoA + Hexanoate (n-C6:0) → Acetate + Hexanoyl-CoA (n-C6:0CoA)  (cytosol)

42. Myo-Inositol:oxygen oxidoreductase, EC 1.13.99.1
   Myo-Inositol + O2 ⇌ D-Glucuronate + H2O + H+  (cytosol)

43. B-galactosidase, EC 3.2.1.108, 3.2.1.23
   H2O + Lactose → D-Galactose + D-Glucose  (periplasm)
   Genes: k141_427810_flag_1_multi_2_0000_len_2462_1

44. Mannose-6-phosphate isomerase, EC 5.3.1.8
   D-Mannose 6-phosphate ⇌ D-Fructose 6-phosphate  (cytosol)
   Genes: k141_170100_flag_1_multi_2_0000_len_2338_2

45. 3-Methylbutanoyl-CoA:(acceptor) 2,3-oxidoreductase, EC 1.3.8.4, 1.3.8.7, 1.3.99.10
   FAD + Isovaleryl-CoA ⇌ 3-Methylbut-2-enoyl-CoA + FADH2  (cytosol)
   Genes: k141_24133_flag_1_multi_2_0000_len_2088_1

46. Maltodextrin glucosidase (maltohexaose), EC 3.2.1.20
   H2O + Maltohexaose → D-Glucose + Maltopentaose  (cytosol)

47. Xylose isomerase, EC 5.3.1.5
   D-Glucose ⇌ D-Fructose  (cytosol)
   Genes: k141_471804_flag_1_multi_2_0000_len_1657_1

48. Maltodextrin glucosidase (maltopentaose), EC 3.2.1.20, 3.2.1.74
   H2O + Maltopentaose → D-Glucose + Maltotetraose  (cytosol)

49. Maltodextrin glucosidase (maltotetraose)
   H2O + Maltotetraose → D-Glucose + Maltotriose  (cytosol)

50. Maltodextrin glucosidase (maltotriose), EC 3.2.1.20
   H2O + Maltotriose → D-Glucose + Maltose  (cytosol)

51. Maltose trehalose isomerase, EC 5.4.99.16
   Trehalose ⇌ Maltose  (cytosol)
   Genes: k141_229734_flag_1_multi_3_0000_len_3718_3

52. Methylmalonyl-CoA mutase, EC 5.4.99.2
   Succinyl-CoA → (R)-Methylmalonyl-CoA  (cytosol)
   Genes: k141_78896_flag_1_multi_2_0000_len_1770_1 or (k141_337465_flag_1_multi_1_0000_len_2907_2 and k141_393237_flag_1_multi_2_0000_len_1831_3)

53. Methylmalonyl-CoA epimerase, EC 5.1.99.1
   (R)-Methylmalonyl-CoA ⇌ (S)-Methylmalonyl-CoA  (cytosol)
   Genes: k141_359249_flag_1_multi_2_0000_len_2402_1

54. Methylmalonyl-CoA decarboxylase, EC 4.1.1.41, 4.1.1.9
   H+ + (S)-Methylmalonyl-CoA → CO2 + Propanoyl-CoA  (cytosol)

55. 2-methylcitrate synthase, EC 2.3.3.5
   H2O + Oxaloacetate + Propanoyl-CoA → 2-Methylcitrate + CoA + H+  (cytosol)

56. 2-methylcitrate dehydratase, EC 4.2.1.79
   2-Methylcitrate → Cis-2-Methylaconitate + H2O  (cytosol)

57. 2-methylisocitrate dehydratase, EC 4.2.1.99
   Cis-2-Methylaconitate + H2O ⇌ Methylisocitrate  (cytosol)
   Genes: k141_198287_flag_1_multi_3_0000_len_3465_2

58. Phosphate acetyltransferase, EC 2.3.1.222, 2.3.1.8
   Phosphate + Propanoyl-CoA → CoA + Propanoyl phosphate  (cytosol)

59. Propionate kinase, EC 2.7.2.15
   ADP + Propanoyl phosphate ⇌ ATP + Propionate (n-C3:0)  (cytosol)
   Genes: k141_374682_flag_1_multi_1_0000_len_3176_4

60. Acetate-CoA ligase (ADP-forming), EC 6.2.1.13
   ATP + CoA + Propionate (n-C3:0) → ADP + Phosphate + Propanoyl-CoA  (cytosol)
   Genes: k141_371380_flag_1_multi_3_0000_len_3479_1

61. Phosphopentomutase 2 (deoxyribose), EC 5.4.2.7
   2-Deoxy-D-ribose 1-phosphate ⇌ 2-Deoxy-D-ribose 5-phosphate  (cytosol)

62. L-rhamnose isomerase, EC 5.3.1.14
   L-Rhamnose ⇌ L-Rhamnulose  (cytosol)
   Genes: k141_84874_flag_1_multi_3_0000_len_3169_1

63. Rhamnulokinase, EC 2.7.1.5
   ATP + L-Rhamnulose → ADP + H+ + L-Rhamnulose 1-phosphate  (cytosol)
   Genes: k141_346957_flag_1_multi_2_0000_len_1674_4

64. Rhamnulose-1-phosphate aldolase, EC 4.1.2.19
   L-Rhamnulose 1-phosphate ⇌ Dihydroxyacetone phosphate + L-Lactaldehyde  (cytosol)

65. Tagatose-bisphosphate aldolase, EC 4.1.2.40
   D-Tagatose 1,6-biphosphate ⇌ Dihydroxyacetone phosphate + Glyceraldehyde 3-phosphate  (cytosol)

66. Lactaldehyde dehydrogenase, EC 1.2.1.22
   H2O + L-Lactaldehyde + NAD+ → 2 H+ + L-Lactate + NADH  (cytosol)
   Genes: k141_436657_flag_1_multi_1_7176_len_4447_4

67. Trehalose-6-phosphate hydrolase, EC 3.2.1.122, 3.2.1.93
   H2O + Alpha,alpha'-Trehalose 6-phosphate → D-Glucose 6-phosphate + D-Glucose  (cytosol)
   Genes: k141_488791_flag_1_multi_1_9944_len_2276_3

68. Alpha,alpha-trehalase, EC 3.2.1.28
   H2O + Trehalose → 2 D-Glucose  (cytosol)

69. Acyl-CoA dehydrogenase (pentanoyl-CoA)
   FAD + Pentanoyl-CoA ⇌ FADH2 + Pent-2-enoyl-CoA  (cytosol)
   Genes: k141_24133_flag_1_multi_2_0000_len_2088_1 or k141_311359_flag_1_multi_3_0000_len_2477_1 or k141_384755_flag_1_multi_2_0000_len_1516_1 or k141_47967_flag_1_multi_2_0000_len_3086_4

70. Xylose isomerase, EC 5.3.1.5
   D-Xylose ⇌ D-Xylulose  (cytosol)
   Genes: k141_471804_flag_1_multi_2_0000_len_1657_1

71. Xylulokinase, EC 2.7.1.17
   ATP + D-Xylulose → ADP + H+ + D-Xylulose 5-phosphate  (cytosol)
   Genes: k141_471804_flag_1_multi_2_0000_len_1657_2 or k141_541126_flag_1_multi_2_0000_len_1792_2

72. Formyl-CoA Transferase, EC 2.8.3.16
   Formyl-CoA(4-) + Oxalate ⇌ Formate + Oxalyl-CoA  (cytosol)
   Genes: k141_129691_flag_1_multi_3_0000_len_2927_4

73. Oxalyl-CoA decarboxylase, EC 4.1.1.8
   H+ + Oxalyl-CoA → CO2 + Formyl-CoA(4-)  (cytosol)

74. Gamma-glutamyl-gamma aminobutyric acid dehydrogenase, EC 1.2.1.-
   Gamma-glutamyl-gamma-butyraldehyde + H2O + NADP+ ⇌ Gamma-glutamyl-gamma aminobutyric acid + 2 H+ + NADPH  (cytosol)
   Genes: k141_436657_flag_1_multi_1_7176_len_4447_4

75. Gamma-glutamyl-gamma-aminobutyric acid hydrolase, EC 3.5.1.94
   Gamma-glutamyl-gamma aminobutyric acid + H2O → 4-Aminobutanoate + L-Glutamate  (cytosol)

76. Gamma glutamyl putrescine synthase, EC 6.3.1.11
   ATP + L-Glutamate + Putrescine → ADP + Gamma-glutamyl-putrescine + H+ + Phosphate  (cytosol)

77. Gamma glutamyl putrescine oxidase
   Gamma-glutamyl-putrescine + H2O + O2 → Gamma-glutamyl-gamma-butyraldehyde + Hydrogen peroxide + Ammonium  (cytosol)
   Genes: k141_490067_flag_1_multi_1_0000_len_1550_4